De Novo Triacylglycerol Biosynthesis TG(i-22:0/i-14:0/i-19:0) (PW150866)

Organism: Mus musculus
Category: Metabolic
Propagated by homology from PW043088

Description
A triglyceride (TG, triacylglycerol, TAG, or triacylglyceride) is an ester derived from glycerol and three fatty acids. Triglycerides are the main constituents of body fat in humans and other animals, as well as vegetable fat. They are also present in the blood to enable the bidirectional transference of adipose fat and blood glucose from the liver, and are a major component of human skin oils. (Wikipedia) De novo biosynthesis of triglycerides is also known as the phosphatidic acid pathway, and it is mainly associated with the liver and adipose tissue. All membrane-localized enzymes are coloured dark green in the image. First, dihydroxyacetone phosphate (or glycerone phosphate) from glycolysis is used by the cytosolic enzyme glycerol-3-phosphate dehydrogenase [NAD(+)] to synthesize sn-glycerol 3-phosphate. Second, the mitochondrial outer membrane enzyme glycerol-3-phosphate acyltransferase esterifies an acyl-group to the sn-1 position of sn-glycerol 3-phosphate to form 1-acyl-sn-glycerol 3-phosphate (lysophosphatidic acid or LPA). The next three steps are localized to the endoplasmic reticulum membrane. The enzyme 1-acyl-sn-glycerol-3-phosphate acyltransferase converts LPA into phosphatidic acid (1,2-diacyl-sn-glycerol 3-phosphate) by esterifying an acyl-group to the sn-2 position of the glycerol backbone. Next, magnesium-dependent phosphatidate phosphatase catalyzes the conversion of phosphatidic acid into diacylglycerol. Last, the enzyme diacylglycerol O-acyltransferase synthesizes triacylglycerol from diacylglycerol and a fatty acyl-CoA.

Proteins
Glycerol-3-phosphate dehydrogenase [NAD(+)], cytoplasmic (Gpd1, P13707)

Metabolites
Coenzyme A; DG(i-22:0/i-14:0/0:0); Dihydroxyacetone phosphate; Glycerol 3-phosphate; Hydrogen Ion; Isodocosanoyl-CoA; Isononadecanoyl-CoA; Isotetradecanoyl-CoA; LysoPA(i-22:0/0:0); NAD; NADH; PA(i-22:0/i-14:0); Phosphate; TG(i-22:0/i-14:0/i-19:0); Water

Reactions among these elements
1. Dihydroxyacetone phosphate + NADH => Glycerol 3-phosphate + NAD; catalyst: Glycerol-3-phosphate dehydrogenase [NAD(+)], cytoplasmic (Gpd1)
2. Isodocosanoyl-CoA + Glycerol 3-phosphate => Coenzyme A + LysoPA(i-22:0/0:0); catalyst: Glycerol-3-phosphate acyltransferase (Gpam)
3. LysoPA(i-22:0/0:0) + Isotetradecanoyl-CoA => Coenzyme A + PA(i-22:0/i-14:0); catalyst: 1-Acyl-sn-glycerol-3-phosphate acyltransferase (Agpat2)
4. PA(i-22:0/i-14:0) + Water => DG(i-22:0/i-14:0/0:0) + Phosphate; catalyst: Phosphatidate phosphatase (Lpin1)
5. DG(i-22:0/i-14:0/0:0) + Isononadecanoyl-CoA => TG(i-22:0/i-14:0/i-19:0) + Coenzyme A; catalyst: Diacylglycerol O-acyltransferase